galaerobicNH4 (SBRG/MetPath): Glycine and Serine Metabolism
Organism: Escherichia coli str. K-12 substr. MG1655
14 reactions and 15 genes.

- NADP+ + D-Serine ⇌ 2-Aminomalonate semialdehyde + H+ + NADPH in the cytosol. D-serine dehydrogenase, encoded by ydfG [b1539].
- NADP+ + L-Serine ⇌ 2-Aminomalonate semialdehyde + H+ + NADPH in the cytosol. L-serine dehydrogenase (EC 1.1.1.276), encoded by ydfG [b1539].
- ATP + (R)-Glycerate → D-Glycerate 2-phosphate + ADP + H+ in the cytosol. Glycerate kinase (EC 2.7.1.165, 2.7.1.31), encoded by garK [b3124].
- N-Methyltryptophan + H2O + O2 → Formaldehyde + Hydrogen peroxide + L-Tryptophan in the cytosol. N-methyltryptophan oxidase (EC 1.5.3.2), encoded by solA [b1059].
- 3-Phospho-D-glycerate + NAD+ → 3-Phosphohydroxypyruvate + H+ + NADH in the cytosol. Phosphoglycerate dehydrogenase (EC 1.1.1.95), encoded by serA [b2913].
- 3-Phosphohydroxypyruvate + L-Glutamate → 2-Oxoglutarate + O-Phospho-L-serine in the cytosol. Phosphoserine transaminase (EC 2.6.1.52), encoded by serC [b0907].
- H2O + O-Phospho-L-serine → Phosphate + L-Serine in the cytosol. Phosphoserine phosphatase (L-serine) (EC 3.1.3.3), encoded by serB [b4388].
- L-Serine + 5,6,7,8-Tetrahydrofolate ⇌ Glycine + H2O + 5,10-Methylenetetrahydrofolate in the cytosol. Glycine hydroxymethyltransferase, reversible (EC 2.1.2.1), encoded by glyA [b2551].
- Acetyl-CoA + Glycine ⇌ L-2-Amino-3-oxobutanoate + CoA in the cytosol. Glycine C-acetyltransferase (EC 2.3.1.29, 2.3.1.37), encoded by kbl [b3617].
- L-Serine → Ammonium + Pyruvate in the cytosol. L-serine deaminase (EC 4.3.1.15, 4.3.1.17, 4.3.1.19), encoded by tdcG [b4471] or sdaA [b1814] or sdaB [b2797] or tnaA [b3708].
- H2O + O-Phospho-L-serine → Phosphate + L-Serine in the periplasm. Phospho-L-serine phosphatase (periplasmic) (EC 3.1.3.3), encoded by aphA [b4055].
- H2O + O2 + Sarcosine → Formaldehyde + Glycine + Hydrogen peroxide in the cytosol. Sarcosine oxidase (EC 1.5.3.1), encoded by solA [b1059].
- D-Serine → Ammonium + Pyruvate in the cytosol. D-serine deaminase (EC 4.3.1.18), encoded by dsdA [b2366].
- NAD+ + L-Threonine → L-2-Amino-3-oxobutanoate + H+ + NADH in the cytosol. L-threonine dehydrogenase (EC 1.1.1.103), encoded by tdh [b3616].

Genes: ydfG, glyA, kbl, garK, solA, serA, serC, serB, aphA, dsdA, tdcG, sdaA, sdaB, tnaA, tdh